Pantothenate and CoA biosynthesis - Campylobacter jejuni 4031
KEGG pathway cjx00770
Organism: Campylobacter jejuni 4031 (Prokaryotes > Bacteria > Campylobacterota > Campylobacter)
The steps and any description are KEGG's general ones. This genome's genes are matched to them by orthology.
Only part of this genome's gene assignments is listed here.
Class: Metabolism > Metabolism of cofactors and vitamins

Coenzyme A biosynthesis, pantothenate => CoA (module M00120, complete in this genome)
1. Pantothenate => D-4'-Phosphopantothenate. ATP + Pantothenate <=> ADP + D-4'-Phosphopantothenate (R03018, EC 2.7.1.33). Catalysed by type III pantothenate kinase: BN867_03670.
2. D-4'-Phosphopantothenate => (R)-4'-Phosphopantothenoyl-L-cysteine. CTP + D-4'-Phosphopantothenate + L-Cysteine <=> CMP + Diphosphate + (R)-4'-Phosphopantothenoyl-L-cysteine (R04231, EC 6.3.2.5). Catalysed by phosphopantothenoylcysteine decarboxylase / phosphopantothenate---cysteine ligase: BN867_08190.
3. (R)-4'-Phosphopantothenoyl-L-cysteine => Pantetheine 4'-phosphate. (R)-4'-Phosphopantothenoyl-L-cysteine <=> Pantetheine 4'-phosphate + CO2 (R03269, EC 4.1.1.36). Catalysed by phosphopantothenoylcysteine decarboxylase / phosphopantothenate---cysteine ligase: BN867_08190.
4. Pantetheine 4'-phosphate <=> Dephospho-CoA. ATP + Pantetheine 4'-phosphate <=> Diphosphate + Dephospho-CoA (R03035, EC 2.7.7.3). Catalysed by pantetheine-phosphate adenylyltransferase: BN867_07680.
5. Dephospho-CoA => CoA. ATP + Dephospho-CoA <=> ADP + CoA (R00130, EC 2.7.1.24). Catalysed by dephospho-CoA kinase: BN867_14970.

Pantothenate biosynthesis, valine/L-aspartate => pantothenate (module M00119, partly present)
1. L-Valine <=> 3-Methyl-2-oxobutanoic acid. L-Valine + 2-Oxoglutarate <=> 3-Methyl-2-oxobutanoic acid + L-Glutamate (R01214, EC 2.6.1.42). Catalysed by branched-chain amino acid aminotransferase: BN867_02470.
2. 3-Methyl-2-oxobutanoic acid => 2-Dehydropantoate. 5,10-Methylenetetrahydrofolate + 3-Methyl-2-oxobutanoic acid + H2O <=> Tetrahydrofolate + 2-Dehydropantoate (R01226, EC 2.1.2.11). Catalysed by 3-methyl-2-oxobutanoate hydroxymethyltransferase: BN867_02730.
3. 2-Dehydropantoate <=> (R)-Pantoate. Reaction R02472.
4. New starting compound: L-Aspartate => beta-Alanine. L-Aspartate <=> beta-Alanine + CO2 (R00489, EC 4.1.1.11). Catalysed by aspartate 1-decarboxylase: BN867_02710.
5. (R)-Pantoate + beta-Alanine => Pantothenate. ATP + (R)-Pantoate + beta-Alanine <=> AMP + Diphosphate + Pantothenate (R02473, EC 6.3.2.1). Catalysed by pantoate--beta-alanine ligase: BN867_02720.

Further reactions
- CoA + Apo-[acyl-carrier protein] => Acyl-carrier protein + Adenosine 3',5'-bisphosphate. CoA + Apo-[acyl-carrier protein] <=> Adenosine 3',5'-bisphosphate + Acyl-carrier protein (R01625, EC 2.7.8.7). Catalysed by holo-[acyl-carrier protein] synthase: BN867_13890.
- Pyruvate => (S)-2-Acetolactate. (S)-2-Acetolactate + CO2 <=> 2 Pyruvate (R00226, EC 2.2.1.6). Catalysed by acetolactate synthase I/II/III large subunit: BN867_05830; acetolactate synthase I/III small subunit: BN867_05840.
- (S)-2-Acetolactate => (R)-2,3-Dihydroxy-3-methylbutanoate. (R)-2,3-Dihydroxy-3-methylbutanoate + NADP+ <=> (S)-2-Acetolactate + NADPH + H+ (R04439, EC 1.1.1.86). Catalysed by ketol-acid reductoisomerase: BN867_06380.
- (R)-2,3-Dihydroxy-3-methylbutanoate => 3-Methyl-2-oxobutanoic acid. (R)-2,3-Dihydroxy-3-methylbutanoate <=> 3-Methyl-2-oxobutanoic acid + H2O (R04441, EC 4.2.1.9). Catalysed by dihydroxy-acid dehydratase: BN867_00120.
- Pantetheine => Pantetheine 4'-phosphate. ATP + Pantetheine <=> ADP + Pantetheine 4'-phosphate (R02971, EC 2.7.1.33). Catalysed by type III pantothenate kinase: BN867_03670.
- N-((R)-Pantothenoyl)-L-cysteine => (R)-4'-Phosphopantothenoyl-L-cysteine. ATP + N-((R)-Pantothenoyl)-L-cysteine <=> ADP + (R)-4'-Phosphopantothenoyl-L-cysteine (R04391, EC 2.7.1.33). Catalysed by type III pantothenate kinase: BN867_03670.

Modules complete in this genome
- Valine/isoleucine biosynthesis, pyruvate => valine / 2-oxobutanoate => isoleucine (M00019)
- Coenzyme A biosynthesis, pantothenate => CoA (M00120)
